Xylene degradation - Mycobacterium tuberculosis CCDC5180
KEGG pathway mtl00622
Organism: Mycobacterium tuberculosis CCDC5180 (Prokaryotes > Bacteria > Actinomycetota > Mycobacterium)
Genes are placed on KEGG's reference pathway by orthology. The organism may not use every step.
Class: Metabolism > Xenobiotics biodegradation and metabolism

Reactions:
* 2-Hydroxy-2,4-pentadienoate => 4-Hydroxy-2-oxopentanoate. 2-Hydroxy-2,4-pentadienoate + H2O <=> 4-Hydroxy-2-oxopentanoate (R02601, EC 4.2.1.80). Catalysed by 2-keto-4-pentenoate hydratase: CCDC5180_3229.
* 4-Hydroxy-2-oxopentanoate => Pyruvate + Acetaldehyde. Acetaldehyde + Pyruvate <=> 4-Hydroxy-2-oxopentanoate (R00750, EC 4.1.3.39). Catalysed by 4-hydroxy 2-oxovalerate aldolase: CCDC5180_3165, CCDC5180_3227.
* Acetaldehyde <=> Acetyl-CoA. Acetaldehyde + CoA + NAD+ <=> Acetyl-CoA + NADH + H+ (R00228, EC 1.2.1.10). Catalysed by acetaldehyde dehydrogenase: CCDC5180_3228.
